AGORA2 Campylobacter jejuni jejuni 81 176: Folate metabolism
Organism: Campylobacter jejuni jejuni 81 176
26 reactions and 18 genes.

reaction | equation | compartment | EC | gene rule | PMID
4-amino-4-deoxychorismate synthase | chorismate + L-glutamine => 4-amino-4-deoxychorismate + L-glutamate | cytosol | 2.6.1.85 | 354242.17.892_21.peg or 354242.17.893_22.peg | -
4-aminobenzoate synthase | 4-amino-4-deoxychorismate => 4-Aminobenzoate + proton + Pyruvate | cytosol | 4.1.3.38 | 354242.17.893_22.peg | -
dihydropteroate synthase | 2-Amino-4-hydroxy-6-hydroxymethyl-7,8-dihydropteridine + 4-Aminobenzoate => Dihydropteroate + Water | cytosol | 2.5.1.15 | 6666666.58933.peg.619 | -
dihydrofolate synthase | ATP + Dihydropteroate + L-glutamate => ADP + 7,8-Dihydrofolate + proton + hydrogenphosphate | cytosol | 6.3.2.12 | 354242.17.1132_11_19.peg | -
dihydrofolate reductase | 7,8-Dihydrofolate + Nicotinamide adenine dinucleotide phosphate <=> Folate + Nicotinamide adenine dinucleotide phosphate - reduced | cytosol | 1.5.1.3 | 6666666.58933.peg.619 | -
Dihydrofolate Reductase | 7,8-Dihydrofolate + proton + Nicotinamide adenine dinucleotide phosphate - reduced <=> Nicotinamide adenine dinucleotide phosphate + 5,6,7,8-Tetrahydrofolate | cytosol | 1.5.1.3 | 354242.17.602_13.peg or 354242.17.603_13.peg | -
Folylpolyglutamate Synthetase | ATP + 4 L-glutamate + 5,6,7,8-Tetrahydrofolate => pentaglutamyl folate (THF) + ADP + 3 Water + proton + hydrogenphosphate | cytosol | 6.3.2.17 | 6666666.58933.peg.1095 | -
TetrahydrofolateL-glutamate gamma-ligase (ADP-forming) | ATP + L-glutamate + 5,6,7,8-Tetrahydrofolate => ADP + proton + hydrogenphosphate + Tetrahydrofolyl-[Glu](2) | cytosol | 6.3.2.17 | 354242.17.1132_11_19.peg | -
dihydropteroate synthase | 4-Aminobenzoate + 6-hydroxymethyl-dihydropterin pyrophosphate => Dihydropteroate + Diphosphate | cytosol | 2.5.1.15 | 6666666.58933.peg.615 | -
dihydropteroate synthase | 2-Amino-4-hydroxy-6-hydroxymethyl-7,8-dihydropteridine diphosphate + 4-Aminobenzoate => Dihydropteroate + Diphosphate | cytosol | 2.5.1.15 | 354242.17.602_13.peg or 354242.17.603_13.peg | -
Folylpolyglutamate Synthetase (10Fthf) | 10-Formyltetrahydrofolate + ATP + 4 L-glutamate => 10-formyltetrahydrofolate-[Glu](5) + ADP + 3 Water + proton + hydrogenphosphate | cytosol | 6.3.2.17 | 6666666.58933.peg.1101 and 6666666.58933.peg.1101 | -
Meso-diaminopimelate D-dehydrogenase | meso-2,6-Diaminoheptanedioate + Water + Nicotinamide adenine dinucleotide phosphate <=> proton + L-2-Amino-6-oxopimelate + Nicotinamide adenine dinucleotide phosphate - reduced + Ammonium | cytosol | 1.4.1.16 | 354242.17.328.peg | -
Dihydroneopterin triphosphate pyrophosphatase | 7,8-dihydroneopterin 3-triphosphate(4-) + Water => Dihydroneopterin monophosphate + proton + Diphosphate | cytosol | 3.6.1.- | - | -
Dihydroneopterin monophosphate dephosphorylase | Dihydroneopterin monophosphate + Water => Dihydroneopterin + hydrogenphosphate | cytosol | 3.6.1.- | - | -
dihydroneopterin aldolase | Dihydroneopterin => 2-Amino-4-hydroxy-6-hydroxymethyl-7,8-dihydropteridine + glycolaldehyde | cytosol | 4.1.2.25 | 354242.17.374_7.peg | -
2-amino-4-hydroxy-6-hydroxymethyldihydropteridine diphosphokinase | 2-Amino-4-hydroxy-6-hydroxymethyl-7,8-dihydropteridine + ATP => 2-Amino-4-hydroxy-6-hydroxymethyl-7,8-dihydropteridine diphosphate + AMP + proton | cytosol | 2.7.6.3 | 354242.17.78.peg | -
dihydroneopterin aldolase | Dihydroneopterin => 6-hydroxymethyl dihydropterin + glycolaldehyde | cytosol | 4.1.2.25 | 6666666.58933.peg.396 | -
6-hydroxymethyl-dihydropterin pyrophosphokinase | 6-hydroxymethyl dihydropterin + ATP => 6-hydroxymethyl-dihydropterin pyrophosphate + AMP + proton | cytosol | 2.7.6.3 | 6666666.58933.peg.118 | -
methylenetetrahydrofolate reductase NADPH2 | 5-Methyltetrahydrofolate + Nicotinamide adenine dinucleotide phosphate <=> 2 proton + 5,10-Methylenetetrahydrofolate + Nicotinamide adenine dinucleotide phosphate - reduced | cytosol | 1.5.1.20 | 6666666.58933.peg.1212 | -
Methylenetetrahydrofolate Dehydrogenase (NADP) | 5,10-Methylenetetrahydrofolate + Nicotinamide adenine dinucleotide phosphate <=> 5,10-Methenyltetrahydrofolate + Nicotinamide adenine dinucleotide phosphate - reduced | cytosol | 1.5.1.5 | 6666666.58933.peg.873 and 6666666.58933.peg.873 | -
Methenyltetrahydrofolate Cyclohydrolase | Water + 5,10-Methenyltetrahydrofolate <=> 10-Formyltetrahydrofolate + proton | cytosol | 3.5.4.9 | 6666666.58933.peg.873 and 6666666.58933.peg.873 | -
formyltetrahydrofolate deformylase | 10-Formyltetrahydrofolate + Water => Formate + proton + 5,6,7,8-Tetrahydrofolate | cytosol | 3.5.1.10 | 6666666.58933.peg.813 | -
GTP 7, 8-8, 9-Dihydrolase | GTP + Water => Formamidopyrimidine nucleoside triphosphate | cytosol | 3.5.4.16 | 6666666.58933.peg.245 | -
Formamidopyrimidine Nucleoside Triphosphate 7, 8-8, 9-Dihydrolase | Formamidopyrimidine nucleoside triphosphate + Water => 2,5-Diaminopyrimidine nucleoside triphosphate + Formate + proton | cytosol | 3.5.4.16 | 6666666.58933.peg.245 | -
GTP 7, 8-8, 9-Dihydrolase | 2,5-Diaminopyrimidine nucleoside triphosphate => 2,5-Diamino-6-(5-triphosphoryl-3,4-trihydroxy-2-oxopentyl)- amino-4-oxopyrimidine | cytosol | 3.5.4.16 | 6666666.58933.peg.245 | -
2-Amino-4-Hydroxy-6- (Erythro-1, 2, 3-Trihydroxypropyl) Dihydropteridine Triphosphate 7, 8-8, 9-Dihydrolase | 7,8-dihydroneopterin 3-triphosphate(4-) + Water => 2,5-Diamino-6-(5-triphosphoryl-3,4-trihydroxy-2-oxopentyl)- amino-4-oxopyrimidine | cytosol | 3.5.4.16 | 6666666.58933.peg.245 | -